AGORA2 Bacillus cereus BAG3O 2: Bile acid metabolism
Organism: Bacillus cereus BAG3O 2
3 reactions and 32 genes.

reaction | equation | compartment | EC | gene rule | PMID
Glycodeoxycholate hydrolysis by bile salt hydrolase (EC 3.5.1.24) | Glycodeoxycholic Acid + H2O -> deoxycholic acid + Glycine + H+ | extracellular space | - | WP_000874057.1 or WP_001007307.1 or IE1_RS01910 or WP_001181400.1 or IE1_RS11745 or IE1_RS23395 or WP_000135283.1 or IE1_RS01725 or IE1_RS27390 or WP_002099019.1 or IE1_RS25420 or WP_001240655.1 or WP_043328658.1 or WP_000499468.1 or WP_000405788.1 or IE1_RS04325 or IE1_RS16485 or IE1_RS15655 or WP_000753401.1 or IE1_RS14875 or IE1_RS09565 or WP_000540659.1 or WP_000822365.1 or IE1_RS17225 or IE1_RS27790 or WP_000726529.1 or IE1_RS23320 or WP_000404192.1 or WP_000057447.1 or WP_000405809.1 | -
rxn03289 | 3alpha,7alpha,12alpha,24-Tetrahydroxy-5beta-cholestanoyl-CoA + NAD+ <-> 3alpha,7alpha,12alpha-trihydroxy-24-oxo-5beta-cholestan-26-oyl-CoA(4-) + H+ + NADH | cytosol | - | IE1_RS02700 or WP_000486368.1 | -
Taurodeoxycholate hydrolysis by bile salt hydrolase (EC 3.5.1.24) | H2O + Taurodeoxycholic acid -> deoxycholic acid + Taurine | extracellular space | - | WP_000874057.1 or WP_001007307.1 or IE1_RS01910 or WP_001181400.1 or IE1_RS11745 or IE1_RS23395 or WP_000135283.1 or IE1_RS01725 or IE1_RS27390 or IE1_RS25420 or WP_002099019.1 or WP_001240655.1 or WP_043328658.1 or WP_000405788.1 or WP_000499468.1 or IE1_RS04325 or IE1_RS16485 or WP_000753401.1 or IE1_RS15655 or IE1_RS14875 or WP_000540659.1 or IE1_RS09565 or WP_000822365.1 or IE1_RS17225 or WP_000726529.1 or IE1_RS27790 or IE1_RS23320 or WP_000404192.1 or WP_000405809.1 or WP_000057447.1 | -

Genes: WP_000874057.1, WP_001007307.1, IE1_RS01910, WP_001181400.1, IE1_RS11745, IE1_RS23395, WP_000135283.1, IE1_RS01725, IE1_RS27390, WP_002099019.1, IE1_RS25420, WP_001240655.1, WP_043328658.1, WP_000499468.1, WP_000405788.1, IE1_RS04325, IE1_RS16485, IE1_RS15655, WP_000753401.1, IE1_RS14875, IE1_RS09565, WP_000540659.1, WP_000822365.1, IE1_RS17225, IE1_RS27790, WP_000726529.1, IE1_RS23320, WP_000404192.1, WP_000057447.1, WP_000405809.1, IE1_RS02700, WP_000486368.1